A KEGG organism pathway
Organism: Shewanella sp. Pdp11 (Prokaryotes > Bacteria > other Gammaproteobacteria > Shewanella)
The steps and any description are KEGG's general ones. This genome's genes are matched to them by orthology.
Only part of this genome's gene assignments is listed here.

## Reactions
* 4-Hydroxybenzoate + all-trans-Polyprenyl diphosphate => 4-Hydroxy-3-polyprenylbenzoate. all-trans-Polyprenyl diphosphate + 4-Hydroxybenzoate <=> 4-Hydroxy-3-polyprenylbenzoate + Diphosphate (R05000, EC 2.5.1.39). Catalysed by 4-hydroxybenzoate polyprenyltransferase: ubiA (AYJ58_00420).
* 5-Methoxy-2-methyl-3-(all-trans-polyprenyl)benzene-1,4-diol => 3-Demethylubiquinol. 5-Methoxy-2-methyl-3-(all-trans-polyprenyl)benzene-1,4-diol + Reduced acceptor + Oxygen <=> 3-Demethylubiquinol + Acceptor + H2O (R12067, EC 1.14.99.60). Catalysed by 3-demethoxyubiquinol 3-hydroxylase: ubiF (AYJ58_19145).
* Links 2-Polyprenyl-3-methyl-6-methoxy-1,4-benzoquinone and 2-Polyprenyl-3-methyl-5-hydroxy-6-methoxy-1,4-benzoquinone. 2-Polyprenyl-3-methyl-6-methoxy-1,4-benzoquinone + Reduced acceptor + Oxygen <=> 2-Polyprenyl-3-methyl-5-hydroxy-6-methoxy-1,4-benzoquinone + Acceptor + H2O (R08775, EC 1.14.13.-). Catalysed by 3-demethoxyubiquinol 3-hydroxylase: ubiF.

This pathway is Ubiquinone and other terpenoid-quinone biosynthesis - Shewanella sp. Pdp11.
KEGG pathway shep00130
Class: Metabolism > Metabolism of cofactors and vitamins

Ubiquinone (UQ), also called coenzyme Q, and plastoquinone (PQ) are electron carriers in oxidative phosphorylation and photosynthesis, respectively. The quinoid nucleus of ubiquinone is derived from the shikimate pathway; 4-hydroxybenzoate is directly formed from chorismate in bacteria, while it can be formed from either chorismate or tyrosine in yeast. The following biosynthesis of terpenoid moiety involves reactions of prenylation, decarboxylation, and three hydroxylations alternating with three methylations. The order of these reactions are somewhat different between bacteria and yeast. Phylloquinone (vitamin K1), menaquinone (vitamin K2), and tocopherol (vitamin E) are fat-soluble vitamins. Phylloquinone is a compound present in all photosynthetic plants serving as a cofactor for photosystem I-mediated electron transport. Menaquinone is an obligatory component of the electron-transfer pathway in bacteria.

## Modules complete in this genome
* Ubiquinone biosynthesis, prokaryotes, chorismate (+ polyprenyl-PP) => ubiquinol (M00117)
